Reactions with no subsystem in Bordetella trematum (part 1 of 2)
Subsystem of KBase model GCF_900078695.1, a genome-scale metabolic model of Bordetella trematum. It holds 217 reactions and 232 genes.

reaction | equation | compartment | EC | gene rule | PMID
FACOAL160(ISO) | ATP + CoA + fa6 -> PPi + AMP + fa6coa | cytosol | 6.2.1.3 | A6744_RS07190 and A6744_RS11580 and A6744_RS02560 and A6744_RS07070 and A6744_RS09435 and A6744_RS16310 and A6744_RS02160 and A6744_RS06450 and A6744_RS10640 and A6744_RS16195 and A6744_RS01325 and A6744_RS20365 and A6744_RS07960 and A6744_RS20490 | -
isohexadecanoyl-1-acylglycerol-3-phosphate O-acyltransferase | fa6coa + 1-isohexadecanoyl-sn-glycerol 3-phosphate -> CoA + H+ + 1,2-diisohexadecanoyl-sn-glycerol 3-phosphate | cytosol | 2.3.1.51 | A6744_RS03600 | -
isohexadecanoyl-phosphatidate cytidylyltransferase | CTP + 1,2-diisohexadecanoyl-sn-glycerol 3-phosphate <-> PPi + H+ + CDP-1,2-diisohexadecanoylglycerol | cytosol | 2.7.7.41 | A6744_RS16770 | -
isohexadecanoyl-CDPdiacylglycerol-serine O-phosphatidyltransferase | L-Serine + CDP-1,2-diisohexadecanoylglycerol -> CMP + 2 H+ + Diisohexadecanoylphosphatidylserine | cytosol | 2.7.8.8 | A6744_RS01020 | -
isohexadecanoyl-phosphatidylserine decarboxylase | 2 H+ + Diisohexadecanoylphosphatidylserine <-> CO2 + Diisohexadecanoylphosphatidylethanolamine | cytosol | 4.1.1.65 | A6744_RS15820 | -
isohexadecanoyl-CDPdiacylglycerol:sn-glycerol-3-phosphate 3-phosphatidyltransferase | Glycerol-3-phosphate + CDP-1,2-diisohexadecanoylglycerol <-> CMP + Diisohexadecanoylphosphatidylglycerophosphate | cytosol | 2.7.8.5 | A6744_RS20390 | -
isohexadecanoyl-Phosphatidylglycerophosphate phosphohydrolase | H2O + Diisohexadecanoylphosphatidylglycerophosphate -> Phosphate + H+ + Diisohexadecanoylphosphatidylglycerol | cytosol | 3.1.3.27 | A6744_RS09220 | -
isohexadecanoyl-cardiolipin synthase | 2 Diisohexadecanoylphosphatidylglycerol <-> Glycerol + Isohexadecanoylcardiolipin (B. subtilis) | cytosol | - | A6744_RS00495 and A6744_RS07610 and A6744_RS06680 | -
stearoyl-cardiolipin synthase | 2 Phosphatidylglycerol dioctadecanoyl <-> Glycerol + Stearoylcardiolipin (B. subtilis) | cytosol | - | A6744_RS00495 and A6744_RS07610 and A6744_RS06680 | -
isoheptadecanoyl-cardiolipin synthase | 2 Diisoheptadecanoylphosphatidylglycerol <-> Glycerol + Isoheptadecanoylcardiolipin (B. subtilis) | cytosol | - | A6744_RS00495 and A6744_RS07610 and A6744_RS06680 | -
anteisoheptadecanoyl-cardiolipin synthase | 2 Dianteisoheptadecanoylphosphatidylglycerol <-> Glycerol + Anteisoheptadecanoylcardiolipin (B. subtilis) | cytosol | - | A6744_RS00495 and A6744_RS07610 and A6744_RS06680 | -
myristoyl-cardiolipin synthase | 2 Phosphatidylglycerol ditetradecanoyl <-> Glycerol + Myristoylcardiolipin (B. subtilis) | cytosol | - | A6744_RS00495 and A6744_RS07610 and A6744_RS06680 | -
isopentadecanoyl-cardiolipin synthase | 2 Diisopentadecanoylphosphatidylglycerol <-> Glycerol + Isopentadecanoylcardiolipin (B. subtilis) | cytosol | - | A6744_RS00495 and A6744_RS07610 and A6744_RS06680 | -
palmitoyl-cardiolipin synthase | 2 Phosphatidylglycerol dihexadecanoyl <-> Glycerol + Palmitoylcardiolipin (B. subtilis) | cytosol | - | A6744_RS00495 and A6744_RS07610 and A6744_RS06680 | -
isotetradecanoyl-cardiolipin synthase | 2 Diisotetradecanoylphosphatidylglycerol <-> Glycerol + Isotetradecanoylcardiolipin (B. subtilis) | cytosol | - | A6744_RS00495 and A6744_RS07610 and A6744_RS06680 | -
anteisopentadecanoyl-cardiolipin synthase | 2 Dianteisopentadecanoylphosphatidylglycerol <-> Glycerol + Anteisopentadecanoylcardiolipin (B. subtilis) | cytosol | - | A6744_RS00495 and A6744_RS07610 and A6744_RS06680 | -
GramNegativeBiomass auto biomass | 35.5403 H2O + 40.1102 ATP + 0.00309647 NAD + 0.00309647 NADP + 0.00309647 CoA + 0.00309647 FAD + 0.00309647 Pyridoxal phosphate + 0.00309647 S-Adenosyl-L-methionine + 0.219088 L-Glutamate + 0.00309647 Heme + 0.00309647 Mn2+ + 0.50987 Glycine + 0.00309647 Zn2+ + 0.427934 L-Alanine + 0.135407 GTP + 0.285438 L-Lysine + 0.200831 L-Aspartate + 0.00309647 GSH + 0.00309647 Sulfate + 0.246697 L-Arginine + 0.0841036 CTP + 0.219088 L-Glutamine + 0.179456 L-Serine + 0.00309647 TPP + 0.00309647 Cu2+ + 0.127801 L-Methionine + 0.0908319 UTP + 0.00309647 Ca2+ + 0.0472019 L-Tryptophan + 0.154519 L-Phenylalanine + 0.120677 L-Tyrosine + 0.0761465 L-Cysteine + 0.00309647 Tetrahydrofolate + 0.00309647 Cl- + 0.375389 L-Leucine + 0.0110525 dATP + 0.00309647 Putrescine + 0.0792636 L-Histidine + 0.184355 L-Proline + 0.200831 L-Asparagine + 0.00309647 Co2+ + 0.352233 L-Valine + 0.211073 L-Threonine + 0.00309647 Calomide + 0.00309647 10-Formyltetrahydrofolate + 0.00309647 K+ + 0.00309647 Riboflavin + 0.0209837 dGTP + 0.00309647 Mg + 0.00309647 Spermidine + 0.241799 L-Isoleucine + 0.00309647 5-Methyltetrahydrofolate + 0.0209837 dCTP + 0.0110525 TTP + 0.00309647 Siroheme + 0.0250106 Bactoprenyl diphosphate + 0.00309647 Fe2+ + 0.00309647 fe3 + 0.00309647 ACP + 0.00309647 2-Demethylmenaquinone 8 + 0.0250106 core oligosaccharide lipid A + 0.00309647 Menaquinone 8 + 0.010648 phosphatidylethanolamine dioctadecanoyl + 0.010648 Phosphatidylglycerol dioctadecanoyl + 0.00309647 Ubiquinone-8 + 0.0250106 Peptidoglycan polymer (n subunits) + 0.010648 Diisoheptadecanoylphosphatidylethanolamine + 0.010648 Dianteisoheptadecanoylphosphatidylethanolamine + 0.010648 Diisoheptadecanoylphosphatidylglycerol + 0.010648 Dianteisoheptadecanoylphosphatidylglycerol + 0.010648 Stearoylcardiolipin (B. subtilis) + 0.010648 Isoheptadecanoylcardiolipin (B. subtilis) + 0.010648 Anteisoheptadecanoylcardiolipin (B. subtilis) + Protein biosynthesis + DNA replication + RNA transcription -> 40 ADP + 39.9969 Phosphate + 0.484591 PPi + 40 H+ + 0.00309647 Dimethylbenzimidazole + 0.00309647 Cobinamide + Biomass + 0.00309647 apo-ACP + 0.0250106 Peptidoglycan polymer (n-1 subunits) | cytosol | - | - | -
Peptidoglycan subunit synthesis | Undecaprenyl-diphospho-N-acetylmuramoyl--N-acetylglucosamine-L-ala-D-glu-meso-2-6-diaminopimeloyl-D-ala-D-ala + Peptidoglycan polymer (n-1 subunits) <-> Bactoprenyl diphosphate + Peptidoglycan polymer (n subunits) | cytosol | - | A6744_RS06405 | -
isohexadecanoyl-Diacylglycerol kinase | ATP + 1,2-Diisohexadecanoyl-sn-glycerol <-> ADP + 1,2-diisohexadecanoyl-sn-glycerol 3-phosphate | cytosol | 2.7.1.107 | A6744_RS09240 | -
isohexadecanoyl-glycerol-3-phosphate O-acyltransferase | Glycerol-3-phosphate + fa6coa -> CoA + 1-isohexadecanoyl-sn-glycerol 3-phosphate | cytosol | 2.3.1.15 | A6744_RS12605 and A6744_RS15400 | -
14-methyl-pentadecanoyl-ACP:[acyl-carrier-protein] transferase | CoA + 2 H+ + 14-methyl-pentadecanoyl-ACP <-> fa6coa + ACP | cytosol | 2.3.1.0 | A6744_RS12615 | -
[Acyl-carrier-protein] acetyltransferase | CoA + Myristoyl-ACP <-> Myristoyl-CoA + ACP | cytosol | - | A6744_RS12615 | -
myristoyl-glycerol-3-phosphate O-acyltransferase | Glycerol-3-phosphate + Myristoyl-CoA -> CoA + 1-tetradecanoyl-sn-glycerol 3-phosphate | cytosol | 2.3.1.15 | A6744_RS12605 and A6744_RS15400 | -
myristoyl-1-acylglycerol-3-phosphate O-acyltransferase | H+ + Myristoyl-CoA + 1-tetradecanoyl-sn-glycerol 3-phosphate -> CoA + 1,2-ditetradecanoyl-sn-glycerol 3-phosphate | cytosol | 2.3.1.51 | A6744_RS03600 | -
stearyl-ACP:[acyl-carrier-protein] transferase | CoA + H+ + Octodecanoyl-ACP <-> strcoa + ACP | cytosol | 2.3.1.3 | A6744_RS12615 | -
stearoyl-1-acylglycerol-3-phosphate O-acyltransferase | H+ + strcoa + 1-octadecanoyl-sn-glycerol 3-phosphate -> CoA + 1,2-dioctadecanoyl-sn-glycerol 3-phosphate | cytosol | 2.3.1.51 | A6744_RS03600 | -
13-methyl-tetra-decanoyl-ACP:[acyl-carrier-protein] transferase | CoA + 2 H+ + 13-methyl-tetra-decanoyl-ACP <-> fa3coa + ACP | cytosol | 2.3.1.0 | A6744_RS12615 | -
isopentadecanoyl-glycerol-3-phosphate O-acyltransferase | Glycerol-3-phosphate + fa3coa -> CoA + 1-isopentadecanoyl-sn-glycerol 3-phosphate | cytosol | 2.3.1.15 | A6744_RS12605 and A6744_RS15400 | -
isopentadecanoyl-1-acylglycerol-3-phosphate O-acyltransferase | fa3coa + 1-isopentadecanoyl-sn-glycerol 3-phosphate -> CoA + H+ + 1,2-diisopentadecanoyl-sn-glycerol 3-phosphate | cytosol | 2.3.1.51 | A6744_RS03600 | -
isopentadecanoyl-Diacylglycerol kinase | ATP + 1,2-Diisopentadecanoyl-sn-glycerol <-> ADP + 1,2-diisopentadecanoyl-sn-glycerol 3-phosphate | cytosol | 2.7.1.107 | A6744_RS09240 | -
isopentadecanoyl-phosphatidate cytidylyltransferase | CTP + 1,2-diisopentadecanoyl-sn-glycerol 3-phosphate <-> PPi + H+ + CDP-1,2-diisopentadecanoylglycerol | cytosol | 2.7.7.41 | A6744_RS16770 | -
isopentadecanoyl-CDPdiacylglycerol:sn-glycerol-3-phosphate 3-phosphatidyltransferase | Glycerol-3-phosphate + CDP-1,2-diisopentadecanoylglycerol <-> CMP + Diisopentadecanoylphosphatidylglycerophosphate | cytosol | 2.7.8.5 | A6744_RS20390 | -
isopentadecanoyl-Phosphatidylglycerophosphate phosphohydrolase | H2O + Diisopentadecanoylphosphatidylglycerophosphate -> Phosphate + H+ + Diisopentadecanoylphosphatidylglycerol | cytosol | 3.1.3.27 | A6744_RS09220 | -
isopentadecanoyl-CDPdiacylglycerol-serine O-phosphatidyltransferase | L-Serine + CDP-1,2-diisopentadecanoylglycerol -> CMP + 2 H+ + Diisopentadecanoylphosphatidylserine | cytosol | 2.7.8.8 | A6744_RS01020 | -
isopentadecanoyl-phosphatidylserine decarboxylase | 2 H+ + Diisopentadecanoylphosphatidylserine <-> CO2 + Diisopentadecanoylphosphatidylethanolamine | cytosol | 4.1.1.65 | A6744_RS15820 | -
2-methylbutanoyl-CoA:[acyl-carrier-protein] transferase | 2-Methylbutyryl-CoA + ACP <-> CoA + H+ + 2-methylbutyryl-ACP | cytosol | 2.3.1.0 | A6744_RS12615 | -
4-methyl-3-oxo-hexanoyl-ACP:malonyl-[acyl-carrier-protein] C-acyltransferase (decarboxylating) | Malonyl-acyl-carrierprotein- + 2-methylbutyryl-ACP -> CO2 + ACP + 4-methyl-3-oxo-hexanoyl-ACP | cytosol | 2.3.1.0 | A6744_RS09095 and A6744_RS12610 and A6744_RS12630 and A6744_RS04075 | -
2-methylpropionyl-CoA:[acyl-carrier-protein] transferase | Isobutyryl-CoA + ACP <-> CoA + H+ + isobutyryl-ACP | cytosol | 2.3.1.0 | A6744_RS12615 | -
2-methylpropionyl-ACP:malonyl-[acyl-carrier-protein] C-acyltransferase (decarboxylating) | Malonyl-acyl-carrierprotein- + isobutyryl-ACP -> CO2 + ACP + 4-methyl-3-oxo-pentanoyl-ACP | cytosol | 2.3.1.0 | A6744_RS09095 and A6744_RS12610 and A6744_RS12630 and A6744_RS04075 | -
14-methyl-hexa-decanoyl-ACP:[acyl-carrier-protein] transferase | CoA + 2 H+ + 14-methyl-hexa-decanoyl-ACP <-> fa12coa + ACP | cytosol | 2.3.1.0 | A6744_RS12615 | -
anteisoheptadecanoyl-1-acylglycerol-3-phosphate O-acyltransferase | fa12coa + 1-anteisoheptadecanoyl-sn-glycerol 3-phosphate -> CoA + H+ + 1,2-dianteisoheptadecanoyl-sn-glycerol 3-phosphate | cytosol | 2.3.1.51 | A6744_RS03600 | -
anteisoheptadecanoyl-Diacylglycerol kinase | ATP + 1,2-Dianteisoheptadecanoyl-sn-glycerol <-> ADP + 1,2-dianteisoheptadecanoyl-sn-glycerol 3-phosphate | cytosol | 2.7.1.107 | A6744_RS09240 | -
anteisoheptadecanoyl-phosphatidate cytidylyltransferase | CTP + 1,2-dianteisoheptadecanoyl-sn-glycerol 3-phosphate <-> PPi + H+ + CDP-1,2-dianteisoheptadecanoylglycerol | cytosol | 2.7.7.41 | A6744_RS16770 | -
anteisoheptadecanoyl-CDPdiacylglycerol-serine O-phosphatidyltransferase | L-Serine + CDP-1,2-dianteisoheptadecanoylglycerol -> CMP + 2 H+ + Dianteisoheptadecanoylphosphatidylserine | cytosol | 2.7.8.8 | A6744_RS01020 | -
anteisoheptadecanoyl-phosphatidylserine decarboxylase | 2 H+ + Dianteisoheptadecanoylphosphatidylserine <-> CO2 + Dianteisoheptadecanoylphosphatidylethanolamine | cytosol | 4.1.1.65 | A6744_RS15820 | -
anteisoheptadecanoyl-CDPdiacylglycerol:sn-glycerol-3-phosphate 3-phosphatidyltransferase | Glycerol-3-phosphate + CDP-1,2-dianteisoheptadecanoylglycerol <-> CMP + Dianteisoheptadecanoylphosphatidylglycerophosphate | cytosol | 2.7.8.5 | A6744_RS20390 | -
anteisoheptadecanoyl-Phosphatidylglycerophosphate phosphohydrolase | H2O + Dianteisoheptadecanoylphosphatidylglycerophosphate -> Phosphate + H+ + Dianteisoheptadecanoylphosphatidylglycerol | cytosol | 3.1.3.27 | A6744_RS09220 | -
anteisoheptadecanoyl-glycerol-3-phosphate O-acyltransferase | Glycerol-3-phosphate + fa12coa -> CoA + 1-anteisoheptadecanoyl-sn-glycerol 3-phosphate | cytosol | 2.3.1.15 | A6744_RS12605 and A6744_RS15400 | -
12-methyl-tetra-decanoyl-ACP:[acyl-carrier-protein] transferase | CoA + 2 H+ + 12-methyl-tetra-decanoyl-ACP <-> fa4coa + ACP | cytosol | 2.3.1.0 | A6744_RS12615 | -
anteisopentadecanoyl-glycerol-3-phosphate O-acyltransferase | Glycerol-3-phosphate + fa4coa -> CoA + 1-anteisopentadecanoyl-sn-glycerol 3-phosphate | cytosol | 2.3.1.15 | A6744_RS12605 and A6744_RS15400 | -
anteisopentadecanoyl-1-acylglycerol-3-phosphate O-acyltransferase | fa4coa + 1-anteisopentadecanoyl-sn-glycerol 3-phosphate -> CoA + H+ + 1,2-dianteisopentadecanoyl-sn-glycerol 3-phosphate | cytosol | 2.3.1.51 | A6744_RS03600 | -
anteisopentadecanoyl-phosphatidate cytidylyltransferase | CTP + 1,2-dianteisopentadecanoyl-sn-glycerol 3-phosphate <-> PPi + H+ + CDP-1,2-dianteisopentadecanoylglycerol | cytosol | 2.7.7.41 | A6744_RS16770 | -
anteisopentadecanoyl-CDPdiacylglycerol-serine O-phosphatidyltransferase | L-Serine + CDP-1,2-dianteisopentadecanoylglycerol -> CMP + 2 H+ + Dianteisopentadecanoylphosphatidylserine | cytosol | 2.7.8.8 | A6744_RS01020 | -
anteisopentadecanoyl-phosphatidylserine decarboxylase | 2 H+ + Dianteisopentadecanoylphosphatidylserine <-> CO2 + Dianteisopentadecanoylphosphatidylethanolamine | cytosol | 4.1.1.65 | A6744_RS15820 | -
anteisopentadecanoyl-CDPdiacylglycerol:sn-glycerol-3-phosphate 3-phosphatidyltransferase | Glycerol-3-phosphate + CDP-1,2-dianteisopentadecanoylglycerol <-> CMP + Dianteisopentadecanoylphosphatidylglycerophosphate | cytosol | 2.7.8.5 | A6744_RS20390 | -
anteisopentadecanoyl-Phosphatidylglycerophosphate phosphohydrolase | H2O + Dianteisopentadecanoylphosphatidylglycerophosphate -> Phosphate + H+ + Dianteisopentadecanoylphosphatidylglycerol | cytosol | 3.1.3.27 | A6744_RS09220 | -
anteisopentadecanoyl-Diacylglycerol kinase | ATP + 1,2-Dianteisopentadecanoyl-sn-glycerol <-> ADP + 1,2-dianteisopentadecanoyl-sn-glycerol 3-phosphate | cytosol | 2.7.1.107 | A6744_RS09240 | -
12-methyl-tridecanoyl-ACP:[acyl-carrier-protein] transferase | CoA + 2 H+ + 12-methyl-tridecanoyl-ACP <-> fa1coa + ACP | cytosol | 2.3.1.0 | A6744_RS12615 | -
isotetradecanoyl-1-acylglycerol-3-phosphate O-acyltransferase | fa1coa + 1-isotetradecanoyl-sn-glycerol 3-phosphate -> CoA + H+ + 1,2-diisotetradecanoyl-sn-glycerol 3-phosphate | cytosol | 2.3.1.51 | A6744_RS03600 | -
isotetradecanoyl-phosphatidate cytidylyltransferase | CTP + 1,2-diisotetradecanoyl-sn-glycerol 3-phosphate <-> PPi + H+ + CDP-1,2-diisotetradecanoylglycerol | cytosol | 2.7.7.41 | A6744_RS16770 | -
isotetradecanoyl-CDPdiacylglycerol-serine O-phosphatidyltransferase | L-Serine + CDP-1,2-diisotetradecanoylglycerol -> CMP + 2 H+ + Diisotetradecanoylphosphatidylserine | cytosol | 2.7.8.8 | A6744_RS01020 | -
isotetradecanoyl-phosphatidylserine decarboxylase | 2 H+ + Diisotetradecanoylphosphatidylserine <-> CO2 + Diisotetradecanoylphosphatidylethanolamine | cytosol | 4.1.1.65 | A6744_RS15820 | -
isotetradecanoyl-CDPdiacylglycerol:sn-glycerol-3-phosphate 3-phosphatidyltransferase | Glycerol-3-phosphate + CDP-1,2-diisotetradecanoylglycerol <-> CMP + Diisotetradecanoylphosphatidylglycerophosphate | cytosol | 2.7.8.5 | A6744_RS20390 | -
isotetradecanoyl-Phosphatidylglycerophosphate phosphohydrolase | H2O + Diisotetradecanoylphosphatidylglycerophosphate -> Phosphate + H+ + Diisotetradecanoylphosphatidylglycerol | cytosol | 3.1.3.27 | A6744_RS09220 | -
isotetradecanoyl-Diacylglycerol kinase | ATP + 1,2-Diisotetradecanoyl-sn-glycerol <-> ADP + 1,2-diisotetradecanoyl-sn-glycerol 3-phosphate | cytosol | 2.7.1.107 | A6744_RS09240 | -
isotetradecanoyl-glycerol-3-phosphate O-acyltransferase | Glycerol-3-phosphate + fa1coa -> CoA + 1-isotetradecanoyl-sn-glycerol 3-phosphate | cytosol | 2.3.1.15 | A6744_RS12605 and A6744_RS15400 | -
15-methyl-hexa-decanoyl-ACP:[acyl-carrier-protein] transferase | CoA + 2 H+ + 15-methyl-hexa-decanoyl-ACP <-> fa11coa + ACP | cytosol | 2.3.1.0 | A6744_RS12615 | -
isoheptadecanoyl-glycerol-3-phosphate O-acyltransferase | Glycerol-3-phosphate + fa11coa -> CoA + 1-isoheptadecanoyl-sn-glycerol 3-phosphate | cytosol | 2.3.1.15 | A6744_RS12605 and A6744_RS15400 | -
isoheptadecanoyl-1-acylglycerol-3-phosphate O-acyltransferase | fa11coa + 1-isoheptadecanoyl-sn-glycerol 3-phosphate -> CoA + H+ + 1,2-diisoheptadecanoyl-sn-glycerol 3-phosphate | cytosol | 2.3.1.51 | A6744_RS03600 | -
isoheptadecanoyl-Diacylglycerol kinase | ATP + 1,2-Diisoheptadecanoyl-sn-glycerol <-> ADP + 1,2-diisoheptadecanoyl-sn-glycerol 3-phosphate | cytosol | 2.7.1.107 | A6744_RS09240 | -
isoheptadecanoyl-phosphatidate cytidylyltransferase | CTP + 1,2-diisoheptadecanoyl-sn-glycerol 3-phosphate <-> PPi + H+ + CDP-1,2-diisoheptadecanoylglycerol | cytosol | 2.7.7.41 | A6744_RS16770 | -
isoheptadecanoyl-CDPdiacylglycerol-serine O-phosphatidyltransferase | L-Serine + CDP-1,2-diisoheptadecanoylglycerol -> CMP + 2 H+ + Diisoheptadecanoylphosphatidylserine | cytosol | 2.7.8.8 | A6744_RS01020 | -
isoheptadecanoyl-phosphatidylserine decarboxylase | 2 H+ + Diisoheptadecanoylphosphatidylserine <-> CO2 + Diisoheptadecanoylphosphatidylethanolamine | cytosol | 4.1.1.65 | A6744_RS15820 | -
isoheptadecanoyl-CDPdiacylglycerol:sn-glycerol-3-phosphate 3-phosphatidyltransferase | Glycerol-3-phosphate + CDP-1,2-diisoheptadecanoylglycerol <-> CMP + Diisoheptadecanoylphosphatidylglycerophosphate | cytosol | 2.7.8.5 | A6744_RS20390 | -
isoheptadecanoyl-Phosphatidylglycerophosphate phosphohydrolase | H2O + Diisoheptadecanoylphosphatidylglycerophosphate -> Phosphate + H+ + Diisoheptadecanoylphosphatidylglycerol | cytosol | 3.1.3.27 | A6744_RS09220 | -
3-methylbutanoyl-CoA:[acyl-carrier-protein] transferase | Isovaleryl-CoA + ACP <-> CoA + H+ + isovaleryl-ACP | cytosol | 2.3.1.0 | A6744_RS12615 | -
3-methylbutanoyl-ACP:malonyl-[acyl-carrier-protein] C-acyltransferase (decarboxylating) | Malonyl-acyl-carrierprotein- + isovaleryl-ACP -> CO2 + ACP + 5-methyl-3-oxo-hexanoyl-ACP | cytosol | 2.3.1.0 | A6744_RS09095 and A6744_RS12610 and A6744_RS12630 and A6744_RS04075 | -
5-methyl-3-oxo-hexanoyl-ACP:NADP+ oxidoreductase | NADPH + H+ + 5-methyl-3-oxo-hexanoyl-ACP <-> NADP + 5-methyl-3-hydroxy-hexanoyl-ACP | cytosol | 1.1.1.0 | A6744_RS07200 and A6744_RS01345 and A6744_RS09415 and A6744_RS10410 and A6744_RS09660 and A6744_RS09560 and A6744_RS03275 and A6744_RS08205 and A6744_RS09350 and A6744_RS08685 and A6744_RS12620 and A6744_RS03960 and A6744_RS10330 and A6744_RS11825 and A6744_RS10650 and A6744_RS16065 and A6744_RS00870 | -
5-methyl-3-hydroxy-hexanoyl-ACP hydro-lyase | 5-methyl-3-hydroxy-hexanoyl-ACP -> H2O + 5-methyl-trans-hex-2-enoyl-ACP | cytosol | 4.2.1.0 | - | -
5-methyl-trans-hex-2-enoyl-ACP:NAD+ oxidoreductase (A-specific) | NADH + H+ + 5-methyl-trans-hex-2-enoyl-ACP -> NAD + 5-methyl-hexanoyl-ACP | cytosol | 1.3.1.0 | A6744_RS03015 | -
5-methyl-hexanoyl-ACP:malonyl-[acyl-carrier-protein] C-acyltransferase (decarboxylating) | Malonyl-acyl-carrierprotein- + 5-methyl-hexanoyl-ACP -> CO2 + ACP + 7-methyl-3-oxo-octanoyl-ACP | cytosol | 2.3.1.0 | A6744_RS09095 and A6744_RS12610 and A6744_RS12630 and A6744_RS04075 | -
7-methyl-3-oxo-octanoyl-ACP:NADP+ oxidoreductase | NADPH + H+ + 7-methyl-3-oxo-octanoyl-ACP <-> NADP + 7-methyl-3-hydroxy-octanoyl-ACP | cytosol | 1.1.1.0 | A6744_RS07200 and A6744_RS01345 and A6744_RS10410 and A6744_RS09415 and A6744_RS09660 and A6744_RS09560 and A6744_RS08205 and A6744_RS03275 and A6744_RS09350 and A6744_RS08685 and A6744_RS12620 and A6744_RS03960 and A6744_RS10330 and A6744_RS11825 and A6744_RS10650 and A6744_RS16065 and A6744_RS00870 | -
7-methyl-3-hydroxy-octanoyl-ACP hydro-lyase | 7-methyl-3-hydroxy-octanoyl-ACP -> H2O + 7-methyl-trans-oct-2-enoyl-ACP | cytosol | 4.2.1.0 | - | -
7-methyl-trans-oct-2-enoyl-ACP:NAD+ oxidoreductase (A-specific) | NADH + H+ + 7-methyl-trans-oct-2-enoyl-ACP -> NAD + 7-methyl-octanoyl-ACP | cytosol | 1.3.1.0 | A6744_RS03015 | -
7-methyl-octanoyl-ACP:malonyl-[acyl-carrier-protein] C-acyltransferase (decarboxylating) | Malonyl-acyl-carrierprotein- + 7-methyl-octanoyl-ACP -> CO2 + ACP + 9-methyl-3-oxo-decanoyl-ACP | cytosol | 2.3.1.0 | A6744_RS09095 and A6744_RS12610 and A6744_RS12630 and A6744_RS04075 | -
9-methyl-3-oxo-decanoyl-ACP:NADP+ oxidoreductase | NADPH + H+ + 9-methyl-3-oxo-decanoyl-ACP <-> NADP + 9-methyl-3-hydroxy-decanoyl-ACP | cytosol | 1.1.1.0 | A6744_RS07200 and A6744_RS01345 and A6744_RS03275 and A6744_RS10410 and A6744_RS09415 and A6744_RS09660 and A6744_RS09560 and A6744_RS09350 and A6744_RS08685 and A6744_RS12620 and A6744_RS10650 and A6744_RS03960 and A6744_RS10330 and A6744_RS11825 and A6744_RS08205 and A6744_RS16065 and A6744_RS00870 | -
9-methyl-3-hydroxy-decanoyl-ACP hydro-lyase | 9-methyl-3-hydroxy-decanoyl-ACP -> H2O + 9-methyl-trans-dec-2-enoyl-ACP | cytosol | 4.2.1.0 | - | -
9-methyl-trans-dec-2-enoyl-ACP:NAD+ oxidoreductase (A-specific) | NADH + H+ + 9-methyl-trans-dec-2-enoyl-ACP -> NAD + 9-methyl-decanoyl-ACP | cytosol | 1.3.1.0 | A6744_RS03015 | -
9-methyl-decanoyl-ACP:malonyl-[acyl-carrier-protein] C-acyltransferase (decarboxylating) | Malonyl-acyl-carrierprotein- + 9-methyl-decanoyl-ACP -> CO2 + ACP + 11-methyl-3-oxo-dodecanoyl-ACP | cytosol | 2.3.1.0 | A6744_RS09095 and A6744_RS12610 and A6744_RS12630 and A6744_RS04075 | -
11-methyl-3-oxo-dodecanoyl-ACP:NADP+ oxidoreductase | NADPH + H+ + 11-methyl-3-oxo-dodecanoyl-ACP <-> NADP + 11-methyl-3-hydroxy-dodecanoyl-ACP | cytosol | 1.1.1.0 | A6744_RS07200 and A6744_RS01345 and A6744_RS09415 and A6744_RS10410 and A6744_RS09660 and A6744_RS09560 and A6744_RS08205 and A6744_RS03275 and A6744_RS09350 and A6744_RS08685 and A6744_RS12620 and A6744_RS03960 and A6744_RS10330 and A6744_RS11825 and A6744_RS10650 and A6744_RS16065 and A6744_RS00870 | -
11-methyl-3-hydroxy-dodecanoyl-ACP hydro-lyase | 11-methyl-3-hydroxy-dodecanoyl-ACP -> H2O + 11-methyl-trans-dodec-2-enoyl-ACP | cytosol | 4.2.1.0 | - | -
11-methyl-trans-dodec-2-enoyl-ACP:NAD+ oxidoreductase (A-specific) | NADH + H+ + 11-methyl-trans-dodec-2-enoyl-ACP -> NAD + 11-methyl-dodecanoyl-ACP | cytosol | 1.3.1.0 | A6744_RS03015 | -
11-methyl-dodecanoyl-ACP:malonyl-[acyl-carrier-protein] C-acyltransferase (decarboxylating) | Malonyl-acyl-carrierprotein- + 11-methyl-dodecanoyl-ACP -> CO2 + ACP + 13-methyl-3-oxo-tetra-decanoyl-ACP | cytosol | 2.3.1.0 | A6744_RS09095 and A6744_RS12610 and A6744_RS12630 and A6744_RS04075 | -
13-methyl-3-oxo-tetra-decanoyl-ACP:NADP+ oxidoreductase | NADPH + H+ + 13-methyl-3-oxo-tetra-decanoyl-ACP <-> NADP + 13-methyl-3-hydroxy-tetra-decanoyl-ACP | cytosol | 1.1.1.0 | A6744_RS07200 and A6744_RS01345 and A6744_RS03275 and A6744_RS09415 and A6744_RS10410 and A6744_RS09560 and A6744_RS09660 and A6744_RS09350 and A6744_RS08685 and A6744_RS12620 and A6744_RS10650 and A6744_RS03960 and A6744_RS10330 and A6744_RS11825 and A6744_RS08205 and A6744_RS16065 and A6744_RS00870 | -
13-methyl-3-hydroxy-tetra-decanoyl-ACP hydro-lyase | 13-methyl-3-hydroxy-tetra-decanoyl-ACP -> H2O + 13-methyl-trans-tetra-dec-2-enoyl-ACP | cytosol | 4.2.1.0 | - | -
13-methyl-trans-tetra-dec-2-enoyl-ACP:NAD+ oxidoreductase (A-specific) | NADH + H+ + 13-methyl-trans-tetra-dec-2-enoyl-ACP -> NAD + 13-methyl-tetra-decanoyl-ACP | cytosol | 1.3.1.0 | A6744_RS03015 | -
13-methyl-tetra-decanoyl-ACP:malonyl-[acyl-carrier-protein] C-acyltransferase (decarboxylating) | Malonyl-acyl-carrierprotein- + 13-methyl-tetra-decanoyl-ACP -> CO2 + ACP + 15-methyl-3-oxo-hexa-decanoyl-ACP | cytosol | 2.3.1.0 | A6744_RS09095 and A6744_RS12610 and A6744_RS12630 and A6744_RS04075 | -
15-methyl-3-oxo-hexa-decanoyl-ACP:NADP+ oxidoreductase | NADPH + H+ + 15-methyl-3-oxo-hexa-decanoyl-ACP <-> NADP + 15-methyl-3-hydroxy-hexa-decanoyl-ACP | cytosol | 1.1.1.0 | A6744_RS07200 and A6744_RS01345 and A6744_RS09415 and A6744_RS10410 and A6744_RS09660 and A6744_RS09560 and A6744_RS03275 and A6744_RS08205 and A6744_RS09350 and A6744_RS08685 and A6744_RS12620 and A6744_RS03960 and A6744_RS10330 and A6744_RS11825 and A6744_RS10650 and A6744_RS16065 and A6744_RS00870 | -
15-methyl-3-hydroxy-hexa-decanoyl-ACP hydro-lyase | 15-methyl-3-hydroxy-hexa-decanoyl-ACP -> H2O + 15-methyl-trans-hexa-dec-2-enoyl-ACP | cytosol | 4.2.1.0 | - | -
15-methyl-trans-hexa-dec-2-enoyl-ACP:NAD+ oxidoreductase (A-specific) | NADH + H+ + 15-methyl-trans-hexa-dec-2-enoyl-ACP -> NAD + 15-methyl-hexa-decanoyl-ACP | cytosol | 1.3.1.0 | A6744_RS03015 | -
4-methyl-3-oxo-pentanoyl-ACP:NADP+ oxidoreductase | NADPH + H+ + 4-methyl-3-oxo-pentanoyl-ACP <-> NADP + 4-methyl-3-hydroxy-pentanoyl-ACP | cytosol | 1.1.1.0 | A6744_RS07200 and A6744_RS01345 and A6744_RS03275 and A6744_RS10410 and A6744_RS09415 and A6744_RS09660 and A6744_RS09560 and A6744_RS09350 and A6744_RS08685 and A6744_RS12620 and A6744_RS10650 and A6744_RS03960 and A6744_RS10330 and A6744_RS11825 and A6744_RS08205 and A6744_RS16065 and A6744_RS00870 | -
4-methyl-3-oxo-hexanoyl-ACP:NADP+ oxidoreductase | NADPH + H+ + 4-methyl-3-oxo-hexanoyl-ACP <-> NADP + 4-methyl-3-hydroxy-hexanoyl-ACP | cytosol | 1.1.1.0 | A6744_RS07200 and A6744_RS01345 and A6744_RS09415 and A6744_RS10410 and A6744_RS09660 and A6744_RS09560 and A6744_RS08205 and A6744_RS03275 and A6744_RS09350 and A6744_RS08685 and A6744_RS12620 and A6744_RS03960 and A6744_RS10330 and A6744_RS11825 and A6744_RS10650 and A6744_RS16065 and A6744_RS00870 | -
4-methyl-3-hydroxy-hexanoyl-ACP hydro-lyase | 4-methyl-3-hydroxy-hexanoyl-ACP -> H2O + 4-methyl-trans-hex-2-enoyl-ACP | cytosol | 4.2.1.0 | - | -
4-methyl-trans-hex-2-enoyl-ACP:NAD+ oxidoreductase (A-specific) | NADH + H+ + 4-methyl-trans-hex-2-enoyl-ACP -> NAD + 4-methyl-hexanoyl-ACP | cytosol | 1.3.1.0 | A6744_RS03015 | -
4-methyl-hexanoyl-ACP:malonyl-[acyl-carrier-protein] C-acyltransferase (decarboxylating) | Malonyl-acyl-carrierprotein- + 4-methyl-hexanoyl-ACP -> CO2 + ACP + 6-methyl-3-oxo-octanoyl-ACP | cytosol | 2.3.1.0 | A6744_RS09095 and A6744_RS12610 and A6744_RS12630 and A6744_RS04075 | -
6-methyl-3-oxo-octanoyl-ACP:NADP+ oxidoreductase | NADPH + H+ + 6-methyl-3-oxo-octanoyl-ACP <-> NADP + 6-methyl-3-hydroxy-octanoyl-ACP | cytosol | 1.1.1.0 | A6744_RS07200 and A6744_RS01345 and A6744_RS03275 and A6744_RS09415 and A6744_RS10410 and A6744_RS09560 and A6744_RS09660 and A6744_RS09350 and A6744_RS08685 and A6744_RS12620 and A6744_RS10650 and A6744_RS03960 and A6744_RS10330 and A6744_RS11825 and A6744_RS08205 and A6744_RS16065 and A6744_RS00870 | -
6-methyl-3-hydroxy-octanoyl-ACP hydro-lyase | 6-methyl-3-hydroxy-octanoyl-ACP -> H2O + 6-methyl-trans-oct-2-enoyl-ACP | cytosol | 4.2.1.0 | - | -
6-methyl-trans-oct-2-enoyl-ACP:NAD+ oxidoreductase (A-specific) | NADH + H+ + 6-methyl-trans-oct-2-enoyl-ACP -> NAD + 6-methyl-octanoyl-ACP | cytosol | 1.3.1.0 | A6744_RS03015 | -
6-methyl-octanoyl-ACP:malonyl-[acyl-carrier-protein] C-acyltransferase (decarboxylating) | Malonyl-acyl-carrierprotein- + 6-methyl-octanoyl-ACP -> CO2 + ACP + 8-methyl-3-oxo-decanoyl-ACP | cytosol | 2.3.1.0 | A6744_RS09095 and A6744_RS12610 and A6744_RS12630 and A6744_RS04075 | -